M13_S155.asm1 (Gibbons-Lab/2023_cdiff_venturelli): Secondary transporters
Organism: an organism or community that the file does not name
13 reactions and 21 genes.
The model file names no subsystems; reactions are grouped by the subsystem or pathway that their identifiers have in BiGG, VMH, KEGG or MetaCyc, so a group may be only a fragment of its pathway.

reaction | equation | compartment | EC | gene rule | PMID
ABG4t2 | 4-aminobenzoate-glutamate [extracellular space] + H+ [extracellular space] → 4-aminobenzoate-glutamate [cytosol] + H+ [cytosol] | several | - | M13_S155_k141_43_222 or M13_S155_k141_43_7 | -
CAt6 | Calcium [cytosol] + Sodium [extracellular space] ⇌ Calcium [extracellular space] + Sodium [cytosol] | several | - | M13_S155_k141_50_113 | -
CELBt2 | Cellobiose [extracellular space] + H+ [extracellular space] → Cellobiose [cytosol] + H+ [cytosol] | several | - | M13_S155_k141_134_4 | -
DDGLCNt2r: 2-dehydro-3-deoxy-D-gluconate transport via proton symport, reversible | 2-Dehydro-3-deoxy-D-gluconate [extracellular space] + H+ [extracellular space] → 2-Dehydro-3-deoxy-D-gluconate [cytosol] + H+ [cytosol] | several | - | M13_S155_k141_43_113 or M13_S155_k141_43_186 | -
GALt2_3 | Beta D-Galactose [extracellular space] + H+ [extracellular space] → Beta D-Galactose [cytosol] + H+ [cytosol] | several | - | M13_S155_k141_134_4 | -
GLCAt2 | Alpha D-glucose [extracellular space] + H+ [extracellular space] → Alpha D-glucose [cytosol] + H+ [cytosol] | several | - | M13_S155_k141_134_4 | -
HMR_3951: HMR 3951 | Sodium [extracellular space] + Sulfite [extracellular space] → Sodium [cytosol] + Sulfite [cytosol] | several | - | M13_S155_k141_143_27 or M13_S155_k141_50_75 | -
MALt3r | H+ [extracellular space] + L-Malate [cytosol] → H+ [cytosol] + L-Malate [extracellular space] | several | - | M13_S155_k141_143_45 or M13_S155_k141_31_115 | -
NAt6 | H+ [extracellular space] + Sodium [extracellular space] → H+ [cytosol] + Sodium [cytosol] | several | - | M13_S155_k141_143_127 or M13_S155_k141_143_166 or M13_S155_k141_50_193 or M13_S155_k141_50_222 or M13_S155_k141_65_15 or M13_S155_k141_93_84 | -
SBTt2: D sorbitol transport in via proton symport | H+ [extracellular space] + D-Sorbitol [extracellular space] → H+ [cytosol] + D-Sorbitol [cytosol] | several | - | M13_S155_k141_134_4 | -
XANt3 | Uracil [extracellular space] + Xanthine [extracellular space] → Uracil [cytosol] + Xanthine [cytosol] | several | - | M13_S155_k141_143_25 | -
r1143: Major Facilitator(MFS) TCDB:2.A.18.6.3 | L-Aspartate [extracellular space] + Sodium [extracellular space] → L-Aspartate [cytosol] + Sodium [cytosol] | several | - | M13_S155_k141_134_12 or M13_S155_k141_143_96 | -
r2136: Major Facilitator(MFS) TCDB:2.A.1.14.6 | Sodium [extracellular space] + Phosphate [extracellular space] → Sodium [cytosol] + Phosphate [cytosol] | several | - | M13_S155_k141_53_113 or M13_S155_k141_7_100 | -